bin_50_metaspades (gzampieri/coco_paper): Anaplerotic Reactions
Organism: an organism or community that the file does not name
5 reactions and 4 genes.
The model file names no subsystems; reactions are grouped by the subsystem or pathway that their identifiers have in BiGG, VMH, KEGG or MetaCyc, so a group may be only a fragment of its pathway.

- L-Malate + Nicotinamide adenine dinucleotide => CO2 + Nicotinamide adenine dinucleotide - reduced + Pyruvate in the cytosol. Malic enzyme (NAD) (EC 1.1.1.39), encoded by bin_50_metaspades__34_25 or bin_50_metaspades__9_28.
- L-Malate + Nicotinamide adenine dinucleotide phosphate => CO2 + Nicotinamide adenine dinucleotide phosphate - reduced + Pyruvate in the cytosol. Malic enzyme (NADP) (EC 1.1.1.40), encoded by bin_50_metaspades__34_25.
- H2O + Diphosphate => H+ + 2 Phosphate in the cytosol. Inorganic diphosphatase (EC 3.6.1.1), encoded by bin_50_metaspades__8_45.
- H2O + Inorganic triphosphate => H+ + Phosphate + Diphosphate in the cytosol. Inorganic triphosphatase (EC 3.6.1.25), encoded by bin_50_metaspades__8_45.
- ATP + Oxaloacetate => ADP + CO2 + Phosphoenolpyruvate in the cytosol. Phosphoenolpyruvate carboxykinase (EC 4.1.1.49), encoded by bin_50_metaspades__15_8.